itaconate biosynthesis I in Pseudomonas putida KT2440
Subsystem of 260223_iJN1463_updated_6 (AzizBenA/iJN1463_plastic_producer), a genome-scale metabolic model of Pseudomonas putida KT2440. It holds 1 reaction.
The model file names no subsystems; reactions are grouped by the subsystem or pathway that their identifiers have in BiGG, VMH, KEGG or MetaCyc, so a group may be only a fragment of its pathway.

Boundary reactions, extracellular space, leaves the system: Cis-Aconitate.